SRR9222464.asm1 (Gibbons-Lab/2021_microbiome_course_data): Carbohydrate Metabolism
Organism: an organism or community that the file does not name
11 reactions and 8 genes.
The model file names no subsystems; reactions are grouped by the subsystem or pathway that their identifiers have in BiGG, VMH, KEGG or MetaCyc, so a group may be only a fragment of its pathway.

1. 6-phospho-beta-galactosidase
   H2O + Lactose-6-phosphate <=> D-Galactose 6-phosphate + Beta-D-Glucose  (cytosol)
   Genes: k141_168_62

2. ATP D-glucose 6-phosphotransferase
   ATP + Beta-D-Glucose => ADP + Beta D glucose 6 phosphate + H+  (cytosol)
   Genes: k141_155_20

3. Alpha-D-Glucose 1-epimerase
   D-Glucose <=> Beta-D-Glucose  (cytosol)
   Genes: k141_25_10

4. Arbutin 6-phosphate glucohydrolase
   Arbutin 6-phosphate + H2O => Beta D glucose 6 phosphate + Hydroquinone  (cytosol)
   Genes: k141_13_3

5. N-acetyl-D-mannosamine kinase
   N-Acetyl-D-mannosamine + ATP => N-Acetyl-D-mannosamine 6-phosphate + ADP + H+  (cytosol)
   Genes: k141_122_9

6. Aldose 1-epimerase, EC 5.1.3.3
   Alpha D-glucose <=> D-Glucose  (cytosol)
   Genes: k141_25_10

7. Hexokinase (D-glucose:ATP)
   ATP + D-Glucose => ADP + D-Glucose 6-phosphate + H+  (cytosol)
   Genes: k141_155_20

8. Hexokinase (D-fructose:ATP)
   ATP + D-Fructose => ADP + D-Fructose 6-phosphate + H+  (cytosol)
   Genes: k141_151_12

9. 6-pyruvoyltetrahydropterin synthase
   2-Amino-4-hydroxy-6-(erythro-1,2,3-trihydroxypropyl)dihydropteridine triphosphate <=> 6-Pyruvoyl-5,6,7,8-tetrahydropterin + Inorganic triphosphate  (cytosol)

10. Ribokinase reversible
   ATP + D-Ribose => ADP + Alpha-D-Ribose 5-phosphate + H+  (cytosol)
   Genes: k141_139_9

11. Tagatose-6-phosphate kinase
   ATP + D-Tagatose 6-phosphate => ADP + D-Tagatose 1,6-biphosphate + H+  (cytosol)
   Genes: k141_199_10

Genes: k141_168_62, k141_13_3, k141_122_9, k141_155_20, k141_25_10, k141_151_12, k141_139_9, k141_199_10